Path2Models BMID000000141160: Alanine, aspartate and glutamate metabolism
Organism: Campylobacter hominis (strain ATCC BAA-381 / LMG 19568 / NCTC 13146 / CH001A)
23 reactions and 34 genes.
The model assigns no subsystems; reactions are grouped by the KEGG pathway of their KEGG reaction, so a group may be only a fragment of its pathway. Arrows are two-way because the pipeline did not curate directions.

1. 5-phosphoribosylamine:diphosphate phospho-alpha-D-ribosyltransferase (glutamate-amidating), EC 2.4.2.14
   H2O + L-glutamine zwitterion + 5-phosphoribosyl diphosphate <=> diphosphate(3-) + 5-phosphonato-D-ribosylaminium(1-) + L-glutamate  (intracellular)
   Genes: CHAB381_1359 or MetaCyc_GHCX_1363_MONOMER

2. hydrogen-carbonate:L-glutamine amido-ligase (ADP-forming, carbamate-phosphorylating), EC 6.3.5.5
   H2O + 2 ATP + L-glutamine zwitterion + bicarbonate <=> 2 H(+) + carbamoyl phosphate(2-) + 2 ADP + L-glutamate + phosphate  (intracellular)
   Genes: CHAB381_1350 or CHAB381_1365 or MetaCyc_GHCX_1354_MONOMER or MetaCyc_GHCX_1369_MONOMER

3. carbamoyl-phosphate:L-aspartate carbamoyltransferase, EC 2.1.3.2
   H(+) + N-carbamoyl-L-aspartate(2-) + phosphate <=> carbamoyl phosphate(2-) + L-aspartate(1-)  (intracellular)
   Genes: CHAB381_0964 or MetaCyc_GHCX_968_MONOMER

4. IMP:L-aspartate ligase (GDP-forming), EC 6.3.4.4
   H(+) + IMP(2-) + L-aspartate(1-) + GTP <=> 2 H(+) + GDP(2-) + N(6)-(1,2-dicarboxylatoethyl)-AMP(4-) + phosphate  (intracellular)
   Genes: CHAB381_1370 or MetaCyc_GHCX_1374_MONOMER

5. N6-(1,2-dicarboxyethyl)AMP AMP-lyase (fumarate-forming), EC 4.3.2.2
   AMP + fumarate(2-) <=> N(6)-(1,2-dicarboxylatoethyl)-AMP(4-)  (intracellular)
   Genes: CHAB381_1740 or MetaCyc_GHCX_1745_MONOMER

6. L-Asparagine amidohydrolase, EC 3.5.1.1, 3.5.1.38, 3.5.5.4
   NH4(+) + L-aspartate(1-) <=> L-asparagine zwitterion + H2O  (intracellular)
   Genes: CHAB381_1657 or MetaCyc_GHCX_1662_MONOMER

7. L-aspartate:ammonia ligase (AMP-forming), EC 6.3.1.1, 6.3.5.4
   H(+) + diphosphate(3-) + AMP + L-asparagine zwitterion <=> NH4(+) + ATP + L-aspartate(1-)  (intracellular)
   Genes: CHAB381_1657

8. aspartate racemase, EC 5.1.1.13
   D-aspartate(1-) <=> L-aspartate(1-)  (intracellular)
   Genes: CHAB381_0452 or MetaCyc_GHCX_455_MONOMER

9. L-Aspartate:2-oxoglutarate aminotransferase, EC 2.6.1.1
   oxaloacetate + L-glutamate <=> 2-oxoglutarate + L-aspartate(1-)  (intracellular)
   Genes: CHAB381_0928 or MetaCyc_GHCX_220_MONOMER or MetaCyc_GHCX_932_MONOMER

10. L-Glutamate:NADP+ oxidoreductase (deaminating), EC 1.4.1.13, 1.4.1.2, 1.4.1.3, 1.4.1.4
   H2O + NADP(+) + L-glutamate <=> H(+) + NH4(+) + 2-oxoglutarate + NADPH  (intracellular)
   Genes: CHAB381_0345 or CHAB381_0928 or MetaCyc_GHCX_347_MONOMER

11. L-glutamate:NAD+ oxidoreductase (deaminating), EC 1.4.1.2, 1.4.1.3, 1.4.1.4
   H2O + NAD(+) + L-glutamate <=> H(+) + NADH(2-) + NH4(+) + 2-oxoglutarate  (intracellular)
   Genes: CHAB381_0345 or CHAB381_0928

12. L-glutamate:NAD+ oxidoreductase (transaminating), EC 1.4.1.14
   H(+) + NADH(2-) + 2-oxoglutarate + L-glutamine zwitterion <=> NAD(+) + 2 L-glutamate  (intracellular)
   Genes: CHAB381_0345 or CHAB381_0928

13. L-Glutamate:ammonia ligase (ADP-forming), EC 6.3.1.2
   H(+) + L-glutamine zwitterion + ADP + phosphate <=> NH4(+) + ATP + L-glutamate  (intracellular)
   Genes: CHAB381_1710 or MetaCyc_GHCX_1715_MONOMER

14. L-glutamine:D-fructose-6-phosphate isomerase (deaminating), EC 2.6.1.16
   L-glutamine zwitterion + beta-D-fructofuranose 6-phosphate(2-) <=> 2-ammonio-2-deoxy-D-glucopyranose 6-phosphate(1-) + L-glutamate  (intracellular)
   Genes: CHAB381_0830 or CHAB381_1453 or MetaCyc_GHCX_834_MONOMER

15. L-Glutamine amidohydrolase, EC 1.4.1.13, 1.4.7.1, 3.5.1.2, 3.5.1.38, 4.3.3.6, 6.3.5.4, 6.3.5.5
   H2O + L-glutamine zwitterion <=> NH4(+) + L-glutamate  (intracellular)
   Genes: CHAB381_1710 or MetaCyc_GHCX_1354_MONOMER or MetaCyc_GHCX_1369_MONOMER

16. L-aspartate:L-glutamine amido-ligase (AMP-forming), EC 6.3.5.4
   H2O + ATP + L-glutamine zwitterion + L-aspartate(1-) <=> H(+) + diphosphate(3-) + AMP + L-asparagine zwitterion + L-glutamate  (intracellular)
   Genes: CHAB381_1657

17. L-Glutamate:NADP+ oxidoreductase (transaminating), EC 1.4.1.13
   H(+) + 2-oxoglutarate + L-glutamine zwitterion + NADPH <=> NADP(+) + 2 L-glutamate  (intracellular)
   Genes: CHAB381_0345 or CHAB381_0928

18. L-Alanine:2-oxoglutarate aminotransferase, EC 2.6.1.2
   pyruvate + L-glutamate <=> 2-oxoglutarate + L-alanine zwitterion  (intracellular)
   Genes: CHAB381_0928

19. Succinate-semialdehyde:NADP+ oxidoreductase, EC 1.2.1.16, 1.2.1.79
   2 H(+) + succinate(2-) + NADPH <=> 4-oxobutanoate + H2O + NADP(+)  (intracellular)
   Genes: CHAB381_1497 or MetaCyc_GHCX_1501_MONOMER

20. Succinate-semialdehyde:NAD+ oxidoreductase, EC 1.2.1.16, 1.2.1.24
   2 H(+) + NADH(2-) + succinate(2-) <=> 4-oxobutanoate + H2O + NAD(+)  (intracellular)
   Genes: CHAB381_1497

21. L-Citrulline:L-aspartate ligase (AMP-forming), EC 6.3.4.5
   H(+) + diphosphate(3-) + AMP + (N(omega)-L-arginino)succinate(1-) <=> L-citrulline zwitterion + ATP + L-aspartate(1-)  (intracellular)
   Genes: CHAB381_1064 or MetaCyc_GHCX_1068_MONOMER

22. L-Aspartate ammonia-lyase, EC 3.5.1.38, 4.3.1.1
   NH4(+) + fumarate(2-) <=> L-aspartate(1-)  (intracellular)
   Genes: CHAB381_1555 or MetaCyc_GHCX_1560_MONOMER

23. 2-(Nomega-L-arginino)succinate arginine-lyase (fumarate-forming), EC 4.3.2.1
   L-argininium(1+) + fumarate(2-) <=> (N(omega)-L-arginino)succinate(1-)  (intracellular)
   Genes: CHAB381_1484 or MetaCyc_GHCX_1488_MONOMER

Genes: CHAB381_1359, MetaCyc_GHCX_1363_MONOMER, CHAB381_1740, MetaCyc_GHCX_1745_MONOMER, CHAB381_1370, MetaCyc_GHCX_1374_MONOMER, CHAB381_1350, CHAB381_1365, MetaCyc_GHCX_1354_MONOMER, MetaCyc_GHCX_1369_MONOMER, CHAB381_0964, MetaCyc_GHCX_968_MONOMER, CHAB381_1657, MetaCyc_GHCX_1662_MONOMER, CHAB381_0452, MetaCyc_GHCX_455_MONOMER, CHAB381_0928, MetaCyc_GHCX_220_MONOMER, MetaCyc_GHCX_932_MONOMER, CHAB381_1064, MetaCyc_GHCX_1068_MONOMER, CHAB381_1555, MetaCyc_GHCX_1560_MONOMER, CHAB381_1484, MetaCyc_GHCX_1488_MONOMER, CHAB381_1497, MetaCyc_GHCX_1501_MONOMER, CHAB381_0345, MetaCyc_GHCX_347_MONOMER, CHAB381_1710, MetaCyc_GHCX_1715_MONOMER, CHAB381_0830, CHAB381_1453, MetaCyc_GHCX_834_MONOMER